One subsystem of AGORA2 Klebsiella pneumoniae subsp pneumoniae KPNIH8, a genome-scale metabolic model of Klebsiella pneumoniae subsp pneumoniae KPNIH8, version 2.01: 29 reactions and 67 genes.
Reactions are grouped by the subsystem they have in other AGORA2 strains.

1. Aminoacetone:Oxygen Oxidoreductase (Deaminating) (Flavin-Containing), EC 1.4.3.21, 1.4.3.4, 1.4.3.6
   ammonioacetone + Water + O2 → Hydrogen peroxide + methylglyoxal + Ammonium  (cytoplasm)
   Genes: KPNIH8_RS15140

2. aspartate kinase, irreversible
   L-aspartate + ATP → 4-Phospho-L-aspartate + ADP  (cytoplasm)
   Genes: KPNIH8_RS12535 or KPNIH8_RS09840 or KPNIH8_RS19820 or KPNIH8_RS09910 or WP_002883014.1

3. aspartate-semialdehyde dehydrogenase, EC 1.2.1.11
   L-Aspartate 4-semialdehyde + Nicotinamide adenine dinucleotide phosphate + hydrogenphosphate ⇌ 4-Phospho-L-aspartate + proton + Nicotinamide adenine dinucleotide phosphate - reduced  (cytoplasm)
   Genes: KPNIH8_RS16655 or KPNIH8_RS09140 or WP_002920570.1 or WP_002913227.1 or WP_002905425.1 or WP_002913227.1 or WP_002920570.1 or WP_002905425.1 or KPNIH8_RS16655 or KPNIH8_RS09140

4. Choline sulfate sulfohydrolase, EC 3.1.6.6
   Choline sulfate + Water → Choline + proton + sulfate  (cytoplasm)
   Genes: KPNIH8_RS26140

5. choline dehydrogenase, EC 1.1.1.-, 1.1.1.1
   Choline + Nicotinamide adenine dinucleotide → betaine aldehyde + proton + Nicotinamide adenine dinucleotide - reduced  (cytoplasm)
   Genes: WP_004150827.1 or KPNIH8_RS26100 or KPNIH8_RS0128045 or WP_002904422.1 or WP_004151164.1 or KPNIH8_RS05355 or KPNIH8_RS16005 or WP_004151427.1 or KPNIH8_RS04740 or KPNIH8_RS14600 or WP_002901258.1 or KPNIH8_RS17005 or KPNIH8_RS23065 or WP_004151585.1 or WP_002886990.1

6. betaine-aldehyde dehydrogenase, EC 1.2.1.8
   betaine aldehyde + Water + Nicotinamide adenine dinucleotide → glycine betaine + 2 proton + Nicotinamide adenine dinucleotide - reduced  (cytoplasm)
   Genes: KPNIH8_RS26095

7. betaine-aldehyde dehydrogenase, EC 1.2.1.8
   betaine aldehyde + Water + Nicotinamide adenine dinucleotide phosphate → glycine betaine + 2 proton + Nicotinamide adenine dinucleotide phosphate - reduced  (cytoplasm)
   Genes: KPNIH8_RS26095

8. Creatine amidinohydrolase
   creatine + Water ⇌ Sarcosine + Urea  (cytoplasm)
   Genes: KPNIH8_RS19315

9. homoserine dehydrogenase (NADH), EC 1.1.1.3
   L-homoserine + Nicotinamide adenine dinucleotide ⇌ L-Aspartate 4-semialdehyde + proton + Nicotinamide adenine dinucleotide - reduced  (cytoplasm)
   Genes: KPNIH8_RS19820 or KPNIH8_RS09840 or KPNIH8_RS09840 or KPNIH8_RS19820

10. homoserine dehydrogenase (NADPH), EC 1.1.1.3
   L-homoserine + Nicotinamide adenine dinucleotide phosphate ⇌ L-Aspartate 4-semialdehyde + proton + Nicotinamide adenine dinucleotide phosphate - reduced  (cytoplasm)
   Genes: KPNIH8_RS19820 or KPNIH8_RS09840 or KPNIH8_RS19820 or KPNIH8_RS09840

11. homoserine kinase, EC 2.7.1.39
   ATP + L-homoserine → ADP + proton + O-phosphonato-L-homoserine(2-)  (cytoplasm)
   Genes: KPNIH8_RS19825 or WP_002887853.1

12. Threonine Synthase, EC 4.2.3.1
   Water + O-phosphonato-L-homoserine(2-) → hydrogenphosphate + L-threonine  (cytoplasm)
   Genes: KPNIH8_RS19830 or WP_002887863.1

13. Threonine aldolase
   L-threonine → Acetaldehyde + Glycine  (cytoplasm)
   Genes: KPNIH8_RS13655 or WP_002896404.1

14. glycine-cleavage complex, EC 1.4.4.2
   Glycine + proton + Lipoylprotein → S-Aminomethyldihydrolipoylprotein + Carbon dioxide  (cytoplasm)
   Genes: KPNIH8_RS17865 or WP_002909092.1

15. glycine cleavage complex, EC 2.1.2.10
   S-Aminomethyldihydrolipoylprotein + 5,6,7,8-Tetrahydrofolate → Dihydrolipolprotein + 5,10-Methylenetetrahydrofolate + Ammonium  (cytoplasm)
   Genes: (KPNIH8_RS17870 and KPNIH8_RS17875) or WP_004152007.1 or KPNIH8_RS26180

16. glycine-cleavage complex, EC 1.8.1.4
   Dihydrolipolprotein + Nicotinamide adenine dinucleotide → proton + Lipoylprotein + Nicotinamide adenine dinucleotide - reduced  (cytoplasm)
   Genes: (KPNIH8_RS17870 and KPNIH8_RS17865) or (unknown gene and KPNIH8_RS17870 and unknown gene) or WP_004151782.1

17. glycine C-acetyltransferase irreversible
   Acetyl-CoA + Glycine → L-2-amino-3-oxobutanoic acid + Coenzyme A  (cytoplasm)
   Genes: KPNIH8_RS07135

18. L-threonine dehydrogenase, EC 1.1.1.103
   Nicotinamide adenine dinucleotide + L-threonine → L-2-amino-3-oxobutanoic acid + proton + Nicotinamide adenine dinucleotide - reduced  (cytoplasm)
   Genes: WP_002922461.1 or KPNIH8_RS07140 or KPNIH8_RS07140 or WP_002922461.1

19. L-Threonine Deaminase, EC 4.3.1.19
   L-threonine → 2-Oxobutanoate + Ammonium  (cytoplasm)
   Genes: KPNIH8_RS03745 or KPNIH8_RS02130

20. O-carbamoyl-L-serine ammonia-lyase (decarboxylating; pyruvate-forming)
   Water + proton + O-Carbamoyl-L-serine ⇌ Carbon dioxide + 2 Ammonium + Pyruvate  (cytoplasm)
   Genes: WP_004151445.1 or WP_002915259.1

21. serine-pyruvate aminotransferase, EC 2.6.1.51
   Pyruvate + L-serine ⇌ L-alanine + 3-hydroxypyruvate  (cytoplasm)
   Genes: KPNIH8_RS09085 and KPNIH8_RS09085

22. glycerate dehydrogenase, EC 1.1.1.29
   proton + 3-hydroxypyruvate + Nicotinamide adenine dinucleotide - reduced ⇌ D-glycerate + Nicotinamide adenine dinucleotide  (cytoplasm)
   Genes: WP_002901726.1 or WP_002901726.1

23. Glycerate dehydrogenase (NADP), EC 1.1.1.79, 1.1.1.81
   proton + 3-hydroxypyruvate + Nicotinamide adenine dinucleotide phosphate - reduced ⇌ D-glycerate + Nicotinamide adenine dinucleotide phosphate  (cytoplasm)
   Genes: WP_002901726.1 or WP_002901726.1

24. 3-Phospho-D-glycerateNAD+ 2-oxidoreductase, EC 1.1.1.95
   3-Phospho-D-glycerate + Nicotinamide adenine dinucleotide ⇌ 3-phosphonatooxypyruvate(3-) + proton + Nicotinamide adenine dinucleotide - reduced  (cytoplasm)
   Genes: WP_002916493.1 or KPNIH8_RS25835 or KPNIH8_RS06190 or KPNIH8_RS19285 or KPNIH8_RS17910

25. Phosphoserine Transaminase, EC 2.6.1.52
   3-phosphonatooxypyruvate(3-) + L-glutamate → 2-Oxoglutarate + O-Phospho-L-serine  (cytoplasm)
   Genes: KPNIH8_RS13815

26. Phosphoserine Phosphatase (L-Serine), EC 3.1.3.3
   Water + O-Phospho-L-serine → hydrogenphosphate + L-serine  (cytoplasm)
   Genes: WP_002887797.1 or KPNIH8_RS19745 or KPNIH8_RS21785

27. L-Serine hydro-lyase (adding homocysteine)
   Hydrogen sulfide + L-serine → L-cysteine + Water  (cytoplasm)
   Genes: KPNIH8_RS24585 or WP_004150913.1

28. glycine hydroxymethyltransferase
   L-serine + 5,6,7,8-Tetrahydrofolate → Glycine + Water + 5,10-Methylenetetrahydrofolate  (cytoplasm)
   Genes: KPNIH8_RS07870 or WP_002914027.1 or KPNIH8_RS16890

29. d_Serine deaminase, EC 4.3.1.18
   D-serine → Ammonium + Pyruvate  (cytoplasm)
   Genes: WP_002923300.1 or KPNIH8_RS10070

Subsystem: Glycine, serine, alanine, and threonine metabolism